Organism: Saccharomyces cerevisiae
Category: Metabolic

Description
The biosynthesis of cardiolipin (CL) begins in the endoplasmic reticulum. Glycerone phosphate interacts with an NADPH resulting in the release of NADP and glycerol 3-phosphate. Glycerol 3-phosphate reacts with glycerol-3-phosphate O-acyltransferase resulting in the release of 1-acyl-sn-glycerol 3-phosphate (lysophosphatidic acid or LysoPA). The resulting compound reacts with an acyl-CoA via lysophosphatidate acyltransferase, resulting in the release of a phosphatidic acid (PA or 1,2-diacyl-sn-glycerol 3-phosphate). Phosphatidic acid is transported to the mitochondrial outer membrane. Once in, it gets transported into the mitochondrial inner membrane. The phosphatidic acid reacts with cytidine triphosphate through a phosphatidate cytidyltransferase resulting in the release of a CDP-diacylglycerol (CDP-DG). The resulting compound reacts with a glycerol 3-phosphate through a CDP-diacylglycerol-glycerol-3-phosphate 3-phosphatidyltransferase resulting in the release of cytidine monophosphate and phosphatidylglycerophosphate (PGP). PGP reacts with phosphatidylglycerophosphatase GEP4 resulting in the release of phosphatidylglycerol (PG). PG reacts with a CDP-DG through a cardiolipin synthase resulting in the release of CL and cytidine monophosphate. Cardiolipin remodelling begins with the removal of an acyl chain to form 1-monolysocardiolipin (1-MLCL) via the lipase Cld1p. This is followed by the enzyme Taz1p transferring an acyl chain from a phospholipid (e.g. phosphatidylcholine) to reform cardiolipin.

Steps
1. Hydrogen Ion + Glycerone phosphate + NADPH => NADP + Glycerol 3-phosphate
2. (2E)-Hexadecenoyl-CoA + Glycerol 3-phosphate => Coenzyme A + 1-palmitoylglycerol 3-phosphate; enzyme: Glycerol-3-phosphate O-acyltransferase (GPT2, SCT1)
3. Palmityl-CoA + 1-palmitoylglycerol 3-phosphate => Coenzyme A + PA(10:0/23:1(9Z)); enzyme: oleoyl-CoA: lysophosphatidate acyltransferase (LOA1, ALE1, TGL4, SLC1, TGL5)
4. Transport: PA(10:0/23:1(9Z)) [Endoplasmic Reticulum] => PA(10:0/23:1(9Z)) [Mitochondrial Outer Membrane]; transporter: ERMES COMPLEX (MMM1, MDM12, MDM10, MDM34)
5. Transport: PA(10:0/23:1(9Z)) [Mitochondrial Outer Membrane] => PA(10:0/23:1(9Z)) [Inner Membrane]; transporter: Ups1/Mdm35p heterodimer (UPS1, MDM35)
6. PA(10:0/23:1(9Z)) + Cytidine triphosphate + Hydrogen Ion => Pyrophosphate + CDP-DG(10:0/23:1(9Z)); enzyme: Phosphatidate cytidylyltransferase (CDS1, TAM41); EC 2.7.7.41
7. Glycerol 3-phosphate + CDP-DG(10:0/23:1(9Z)) => Cytidine monophosphate + Hydrogen Ion + PGP(10:0/23:1(9Z)); enzyme: CDP-diacylglycerol--glycerol-3-phosphate 3-phosphatidyltransferase (PGS1); EC 2.7.8.5
8. Water + PGP(10:0/23:1(9Z)) => PG(10:0/23:1(9Z)) + Phosphate; enzyme: Phosphatidylglycerophosphatase GEP4, mitochondrial (GEP4); EC 3.1.3.27
9. PG(10:0/23:1(9Z)) + CDP-DG(10:0/23:1(9Z)) => Cytidine monophosphate + Hydrogen Ion + CL(10:0/23:1(9Z)/10:0/23:1(9Z)); enzyme: Cardiolipin synthase (CMP-forming) (CRD1); EC 2.7.8.41
10. CL(10:0/23:1(9Z)/10:0/23:1(9Z)) => CL(10:0/23:1(9Z)/10:0/23:1(9Z)) (the change is not specified)
11. CL(10:0/23:1(9Z)/10:0/23:1(9Z)) => 1-MLCL(0:0/16:0/16:0/16:0); enzyme: lipase Cldp1 (CENPK1137D_3078)
12. 1-MLCL(0:0/16:0/16:0/16:0) => 2-MLCL(16:0/16:0/16:0/0:0)
13. 2-MLCL(16:0/16:0/16:0/0:0) => 2-MLCL(16:0/16:0/16:0/0:0) (the change is not specified)
14. 2-MLCL(16:0/16:0/16:0/0:0) => CL(10:0/23:1(9Z)/10:0/23:1(9Z)); enzyme: transacylase Taz1p (CENPK1137D_1833)

Proteins
Glycerol-3-phosphate O-acyltransferase 2 (GPT2, P36148); Glycerol-3-phosphate O-acyltransferase 1 (SCT1, P32784); acyl-CoA:lyso-phospholipid acyltransferase (ALE1, Q08548); Probable 1-acyl-sn-glycerol-3-phosphate acyltransferase (SLC1, P33333); Lipase 4 (TGL4, P36165); Lysophosphatidic acid:oleoyl-CoA acyltransferase 1 (LOA1, Q06508); Lipase 5 (TGL5, Q12043); CDP-diacylglycerol--glycerol-3-phosphate 3-phosphatidyltransferase (PGS1, P25578); Phosphatidate cytidylyltransferase, mitochondrial (TAM41, P53230); Phosphatidylglycerophosphatase GEP4, mitochondrial (GEP4, P38812); Protein UPS1, mitochondrial (UPS1, Q05776); Mitochondrial distribution and morphology protein 34 (MDM34, P53083); Phosphatidate cytidylyltransferase (CDS1, P38221); Mitochondrial distribution and morphology protein 35 (MDM35, O60200); Maintenance of mitochondrial morphology protein 1 (MMM1, P41800); Mitochondrial distribution and morphology protein 10 (MDM10, P18409); Mitochondrial distribution and morphology protein 12 (MDM12, Q92328); Cardiolipin synthase (CMP-forming) (CRD1, Q07560); lipase Cldp1 (CENPK1137D_3078, N1P9W4); transacylase Taz1p (CENPK1137D_1833, N1NWI7)

Metabolites
(2E)-Hexadecenoyl-CoA; 1-MLCL(0:0/16:0/16:0/16:0); 1-palmitoylglycerol 3-phosphate; 2-MLCL(16:0/16:0/16:0/0:0); CDP-DG(10:0/23:1(9Z)); CL(10:0/23:1(9Z)/10:0/23:1(9Z)); Coenzyme A; Cytidine monophosphate; Cytidine triphosphate; Glycerol 3-phosphate; Glycerone phosphate; Hydrogen Ion; NADP; NADPH; PA(10:0/23:1(9Z)); PG(10:0/23:1(9Z)); PGP(10:0/23:1(9Z)); Palmityl-CoA; Phosphate; Pyrophosphate; Water

Pathway: Cardiolipin Biosynthesis CL(10:0/23:1(9Z)/10:0/23:1(9Z)) (SMP0005061, PW005859)